AGORA2 Streptococcus parasanguinis SK236: Folate metabolism
Organism: Streptococcus parasanguinis SK236
28 reactions and 35 genes.

- chorismate + L-glutamine => 4-amino-4-deoxychorismate + L-glutamate in the cytosol. 4-amino-4-deoxychorismate synthase (EC 2.6.1.85), encoded by 1035185.3.1218_22.peg or 1035185.3.1224_22.peg.
- 4-amino-4-deoxychorismate => 4-Aminobenzoate + H+ + Pyruvate in the cytosol. 4-aminobenzoate synthase (EC 4.1.3.38), encoded by 1035185.3.1218_22.peg or 1035185.3.1224_22.peg.
- 2-Amino-4-hydroxy-6-hydroxymethyl-7,8-dihydropteridine + 4-Aminobenzoate => Dihydropteroate + H2O in the cytosol. dihydropteroate synthase (EC 2.5.1.15), encoded by (HMPREF9962_RS08540 or WP_003013781.1) or WP_003011611.1.
- ATP + Dihydropteroate + L-glutamate => ADP + 7,8-Dihydrofolate + H+ + phosphate in the cytosol. dihydrofolate synthase (EC 6.3.2.12), encoded by 1035185.3.1080_11_19.peg or 1035185.3.1681_11_19.peg.
- 7,8-Dihydrofolate + NADP+ <=> Folate + NADPH in the cytosol. dihydrofolate reductase (EC 1.5.1.3), encoded by WP_003011321.1 or HMPREF9962_RS01730.
- 7,8-Dihydrofolate + H+ + NADPH <=> NADP+ + 5,6,7,8-Tetrahydrofolate in the cytosol. Dihydrofolate Reductase (EC 1.5.1.3), encoded by 1035185.3.337_12.peg.
- 5-formyltetrahydrofolate(2-) + L-glutamate <=> H+ + N-Formyl-L-glutamate + 5,6,7,8-Tetrahydrofolate in the cytosol. 5-Formyltetrahydrofolate:L-glutamate N-formiminotransferase, encoded by HMPREF9962_RS05175 or WP_003012571.1.
- ATP + L-glutamate + 5,6,7,8-Tetrahydrofolate => ADP + H+ + phosphate + Tetrahydrofolyl-[Glu](2) in the cytosol. TetrahydrofolateL-glutamate gamma-ligase (ADP-forming) (EC 6.3.2.17), encoded by 1035185.3.1080_11_19.peg or 1035185.3.1681_11_19.peg.
- ATP + Formate + 5,6,7,8-Tetrahydrofolate => 10-Formyltetrahydrofolate + ADP + phosphate in the cytosol. Formate-Tetrahydrofolate Ligase (EC 6.3.2.17), encoded by HMPREF9962_RS06460 or WP_003011604.1 or WP_003008645.1 or HMPREF9962_RS02280.
- 10-Formyltetrahydrofolate + ATP + 4 L-glutamate => 10-formyltetrahydrofolate-[Glu](5) + ADP + 3 H2O + H+ + phosphate in the cytosol. Folylpolyglutamate Synthetase (10Fthf) (EC 6.3.2.17), encoded by (HMPREF9962_RS08535 or HMPREF9962_RS05565) and (WP_003013562.1 or HMPREF9962_RS05565 or HMPREF9962_RS08535 or WP_003012819.1).
- H2O + 5,10-Methenyltetrahydrofolate <=> 10-Formyltetrahydrofolate + H+ in the cytosol. Methenyltetrahydrofolate Cyclohydrolase (EC 3.5.4.9), encoded by (WP_003008645.1 or HMPREF9962_RS02280 or WP_003011604.1 or HMPREF9962_RS06460) or (HMPREF9962_RS04045 and HMPREF9962_RS04045).
- 5-Formiminotetrahydrofolate + L-glutamate <=> N-Formimidoyl-L-glutamate + H+ + 5,6,7,8-Tetrahydrofolate in the cytosol. Glutamate formiminotransferase (EC 2.1.2.5) @ Glutamate formyltransferase, encoded by (HMPREF9962_RS06470 or WP_003008641.1) or (HMPREF9962_RS05175 or WP_003012571.1).
- Glycine + NAD+ + 5,6,7,8-Tetrahydrofolate => CO2 + 5,10-Methylenetetrahydrofolate + NADH + Ammonium in the cytosol. Glycine Cleavage System (EC 2.1.2.10), encoded by HMPREF9962_RS09505 or WP_003014050.1.
- 5-Methyltetrahydrofolate + NADP+ <=> 2 H+ + 5,10-Methylenetetrahydrofolate + NADPH in the cytosol. methylenetetrahydrofolate reductase NADPH2 (EC 1.5.1.20), encoded by HMPREF9962_RS06430.
- 5,10-Methylenetetrahydrofolate + NADP+ <=> 5,10-Methenyltetrahydrofolate + NADPH in the cytosol. Methylenetetrahydrofolate Dehydrogenase (NADP) (EC 1.5.1.5), encoded by HMPREF9962_RS04045 and HMPREF9962_RS04045.
- 5-formyltetrahydrofolate(2-) + H+ <=> H2O + 5,10-Methenyltetrahydrofolate in the cytosol. aminomethyltransferase, encoded by HMPREF9962_RS09505 or WP_003014050.1.
- 5-Formiminotetrahydrofolate + 2 H+ <=> 5,10-Methenyltetrahydrofolate + Ammonium in the cytosol. Formiminotetrahydrofolate Cyclodeaminase (Ec 4.3.1.4) (EC 3.2.1.18), encoded by HMPREF9962_RS06465.
- N2-Formyl-N1-(5-phospho-D-ribosyl)glycinamide + 2 H+ + 5,6,7,8-Tetrahydrofolate <=> N1-(5-Phospho-D-ribosyl)glycinamide + H2O + 5,10-Methenyltetrahydrofolate in the cytosol. rxn03005, encoded by HMPREF9962_RS09505 or WP_003014050.1.
- 2-Amino-4-hydroxy-6-hydroxymethyl-7,8-dihydropteridine diphosphate + 4-Aminobenzoate => Dihydropteroate + Diphosphate in the cytosol. dihydropteroate synthase (EC 2.5.1.15), encoded by 1035185.3.1682.peg.
- 7,8-dihydroneopterin 3-triphosphate(4-) + 3 H2O => Dihydroneopterin + 2 H+ + 3 phosphate in the cytosol. alkaline phosphatase (Dihydroneopterin) (EC 3.1.3.1), encoded by WP_003011852.1.
- Dihydroneopterin => 2-Amino-4-hydroxy-6-hydroxymethyl-7,8-dihydropteridine + glycolaldehyde in the cytosol. dihydroneopterin aldolase (EC 4.1.2.25), encoded by 1035185.3.1679_7.peg.
- 2-Amino-4-hydroxy-6-hydroxymethyl-7,8-dihydropteridine + ATP => 2-Amino-4-hydroxy-6-hydroxymethyl-7,8-dihydropteridine diphosphate + AMP + H+ in the cytosol. 2-amino-4-hydroxy-6-hydroxymethyldihydropteridine diphosphokinase (EC 2.7.6.3), encoded by 1035185.3.1679_7.peg.
- meso-2,6-Diaminoheptanedioate + H2O + NADP+ <=> H+ + L-2-Amino-6-oxopimelate + NADPH + Ammonium in the cytosol. Meso-diaminopimelate D-dehydrogenase (EC 1.4.1.16), encoded by 1035185.3.1367.peg.
- 5-formyltetrahydrofolate(2-) + ATP => ADP + 5,10-Methenyltetrahydrofolate + phosphate in the cytosol. 5-Formethyltetrahydrofolate Cyclo-Ligase (EC 6.3.3.2), encoded by (WP_003012768.1 or HMPREF9962_RS05870) or WP_003012078.1.
- GTP + H2O => Formamidopyrimidine nucleoside triphosphate in the cytosol. GTP 7, 8-8, 9-Dihydrolase (EC 3.5.4.16), encoded by HMPREF9962_RS08530.
- Formamidopyrimidine nucleoside triphosphate + H2O => 2,5-Diaminopyrimidine nucleoside triphosphate + Formate + H+ in the cytosol. Formamidopyrimidine Nucleoside Triphosphate 7, 8-8, 9-Dihydrolase (EC 3.5.4.16), encoded by HMPREF9962_RS08530.
- 2,5-Diaminopyrimidine nucleoside triphosphate => 2,5-Diamino-6-(5-triphosphoryl-3,4-trihydroxy-2-oxopentyl)- amino-4-oxopyrimidine in the cytosol. GTP 7, 8-8, 9-Dihydrolase (EC 3.5.4.16), encoded by HMPREF9962_RS08530.
- 7,8-dihydroneopterin 3-triphosphate(4-) + H2O => 2,5-Diamino-6-(5-triphosphoryl-3,4-trihydroxy-2-oxopentyl)- amino-4-oxopyrimidine in the cytosol. 2-Amino-4-Hydroxy-6- (Erythro-1, 2, 3-Trihydroxypropyl) Dihydropteridine Triphosphate 7, 8-8, 9-Dihydrolase (EC 3.5.4.16), encoded by HMPREF9962_RS08530.